blankName (saracardoso/Metabolic_Models): ROS detoxification
Organism: Homo sapiens
10 reactions and 4 genes.

- 2 H+ + 2 O2- -> H2O2 + O2 in the cytosol. MAR03960 (EC 1.15.1.1), encoded by SOD3 or SOD2 or SOD1. PMID 17603022, 6240978, 7876265. Closed in the default model.
- 2 H2O2 -> 2 H2O + O2 in the cytosol. MAR03980 (EC 1.11.1.6), encoded by CAT. PMID 12054464, 1657986.
- 2 H2O2 -> 2 H2O + O2 in the mitochondria. MAR03982 (EC 1.11.1.6), encoded by CAT. PMID 12054464, 1657986.
- bilirubin + bilirubin-bisglucuronoside -> 2 bilirubin-monoglucuronoside in the endoplasmic reticulum. MAR04767 (EC 2.4.1.95), no gene assigned.
- hydroxide -> hydroxyl radical in the cytosol. MAR06608, no gene assigned. Closed in the default model.
- 2 H+ + 2 O2- -> H2O2 + O2 in the extracellular. MAR08409 (EC 1.15.1.1), encoded by SOD3. Closed in the default model.
- 2 H+ + 2 O2- -> H2O2 + O2 in the mitochondria. MAR08410 (EC 1.15.1.1), encoded by SOD2.
- 2 H+ + 2 O2- -> H2O2 + O2 in the nucleus. MAR08413 (EC 1.15.1.1), encoded by SOD1.
- 2 H+ + 2 O2- -> H2O2 + O2 in the peroxisome. MAR08415 (EC 1.15.1.1), encoded by SOD1.
- 2 H2O2 -> 2 H2O + O2 in the endoplasmic reticulum. Catalase, no gene assigned. Closed in the default model.

Genes: SOD3, SOD2, SOD1, CAT